Peptidoglycan biosynthesis in Desulfomonile tiedjei DSM 6799
Subsystem of KBase model GCF_000266945.1, a genome-scale metabolic model of Desulfomonile tiedjei DSM 6799. It holds 7 reactions and 4 genes.
The model file names no subsystems; reactions are grouped by the subsystem or pathway that their identifiers have in BiGG, VMH, KEGG or MetaCyc, so a group may be only a fragment of its pathway.

reaction | equation | compartment | EC | gene rule | PMID
rxn03901_c0: Undecaprenyl-diphosphate phosphohydrolase | H2O + Bactoprenyl diphosphate → Phosphate + 2 H+ + Undecaprenylphosphate | cytosol | 3.6.1.27 | DESTI_RS22115 | -
rxn03903_c0: UDPMurAc(oyl-L-Ala-D-gamma-Glu-L-Lys-D-Ala-D-Ala):undecaprenyl-phosphate phospho-N-acetylmuramoyl-pentapeptide-transferase | Undecaprenylphosphate + UDPMurAc(oyl-L-Ala-D-gamma-Glu-L-Lys-D-Ala-D-Ala) ⇌ UMP + MurAc(oyl-L-Ala-D-gamma-Glu-L-Lys-D-Ala-D-Ala)-diphospho- undecaprenol | cytosol | 2.7.8.13 | DESTI_RS23320 | -
rxn03904_c0: UDP-N-acetylmuramoyl-L-alanyl-gamma-D-glutamyl-meso-2,6-diaminopimeloyl-D-alanyl-D-alanine:undecaprenyl-phosphate phospho-N-acetylmuramoyl-pentapeptide-transferase | Undecaprenylphosphate + UDP-N-acetylmuramoyl-L-alanyl-D-glutamyl-6-carboxy-L-lysyl-D-alanyl- D-alanine ⇌ UMP + Undecaprenyl-diphospho-N-acetylmuramoyl-L-alanyl-D-glutamyl-meso-2-6-diaminopimeloyl-D-alanyl-D-alanine | cytosol | 2.7.8.13 | DESTI_RS23320 | -
rxn03408_c0: UDP-N-acetyl-D-glucosamine:undecaprenyl-diphospho-N-acetylmuramoyl-L-alanyl-gamma-D-glutamyl-meso-2,6-diaminopimeloyl-D-alanyl-D-alanine 4-beta-N-acetylglucosaminlytransferase | UDP-N-acetylglucosamine + Undecaprenyl-diphospho-N-acetylmuramoyl-L-alanyl-D-glutamyl-meso-2-6-diaminopimeloyl-D-alanyl-D-alanine ⇌ UDP + Undecaprenyl-diphospho-N-acetylmuramoyl--N-acetylglucosamine-L-ala-D-glu-meso-2-6-diaminopimeloyl-D-ala-D-ala | cytosol | 2.4.1.227 | DESTI_RS23335 | -
rxn03409_c0: Undecaprenyl-diphospho-N-acetylmuramoyl-(N-acetylglucosamine)- | ATP + NH3 + Undecaprenyl-diphospho-N-acetylmuramoyl--N-acetylglucosamine-L-ala-D-glu-meso-2-6-diaminopimeloyl-D-ala-D-ala → ADP + Phosphate + H+ + Undecaprenyl-diphospho-N-acetylmuramoyl-(N-acetylglucosamine)-L-alanyl-D-glutaminyl-meso-2,6-diaminopimeloyl-D-alanyl-D-alanine | cytosol | 6.3.1.2 | DESTI_RS17945 | -
rxn03933_c0: UDP-N-acetyl-D-glucosamine:N-acetyl-alpha-D-muramyl(oyl-L-Ala-gamma-D-Glu-L-Lys-D-Ala-D-Ala)-diphosphoundecaprenol 4-beta-N-acetylglucosaminlytransferase | UDP-N-acetylglucosamine + MurAc(oyl-L-Ala-D-gamma-Glu-L-Lys-D-Ala-D-Ala)-diphospho- undecaprenol ⇌ UDP + Undecaprenyl-diphospho-N-acetylmuramoyl-(N-acetylglucosamine)-L-alanyl-gamma-D-glutamyl-L-lysyl-D-alanyl-D-alanine | cytosol | 2.4.1.227 | DESTI_RS23335 | -
rxn03407_c0: Undecaprenyl-diphospho-N-acetylmuramoyl-(N-acetylglucosamine)-L-alanyl-gamma-D-glutamyl-L-lysyl-D-alanyl-D-alanine:ammonia ligase (ADP-forming) | ATP + NH3 + Undecaprenyl-diphospho-N-acetylmuramoyl-(N-acetylglucosamine)-L-alanyl-gamma-D-glutamyl-L-lysyl-D-alanyl-D-alanine → ADP + Phosphate + H+ + Undecaprenyl-diphospho-N-acetylmuramoyl-(N-acetylglucosamine)-L-alanyl-D-isoglutaminyl-L-lysyl-D-alanyl-D-alanine | cytosol | 6.3.5.- | DESTI_RS17945 | -

Genes: DESTI_RS23335, DESTI_RS23320, DESTI_RS17945, DESTI_RS22115